# Cardiolipin Biosynthesis CL(i-14:0/15:0/i-17:0/i-21:0) (PW318005)

Organism: Mus musculus
Category: Metabolic
Propagated by homology from PW234955

## Description
Cardiolipin (CL) is an important component of the inner mitochondrial membrane where it constitutes about 20% of the total lipid composition. It is essential for the optimal function of numerous enzymes that are involved in mitochondrial energy metabolism (Wikipedia). Cardiolipin biosynthesis occurs mainly in the mitochondria, but there also exists an alternative synthesis route for CDP-diacylglycerol that takes place in the endoplasmic reticulum. This second route may supplement this pathway. All membrane-localized enzymes are coloured dark green in the image. First, dihydroxyacetone phosphate (or glycerone phosphate) from glycolysis is used by the cytosolic enzyme glycerol-3-phosphate dehydrogenase [NAD(+)] to synthesize sn-glycerol 3-phosphate. Second, the mitochondrial outer membrane enzyme glycerol-3-phosphate acyltransferase esterifies an acyl-group to the sn-1 position of sn-glycerol 3-phosphate to form 1-acyl-sn-glycerol 3-phosphate (lysophosphatidic acid or LPA). Third, the enzyme 1-acyl-sn-glycerol-3-phosphate acyltransferase converts LPA into phosphatidic acid (PA or 1,2-diacyl-sn-glycerol 3-phosphate) by esterifying an acyl-group to the sn-2 position of the glycerol backbone. PA is then transferred to the inner mitochondrial membrane to continue cardiolipin synthesis. Fourth, magnesium-dependent phosphatidate cytidylyltransferase catalyzes the conversion of PA into CDP-diacylglycerol. Fifth, CDP-diacylglycerol--glycerol-3-phosphate 3-phosphatidyltransferase synthesizes phosphatidylglycerophosphate (PGP). Sixth, phosphatidylglycerophosphatase and protein-tyrosine phosphatase dephosphorylates PGP to form phosphatidylglycerol (PG). Last, cardiolipin synthase catalyzes the synthesis of cardiolipin by transferring a phosphatidyl group from a second CDP-diacylglycerol to PG. It requires a divalent metal cation cofactor.

## Reactions among these elements
1. Dihydroxyacetone phosphate + NADH => Glycerol 3-phosphate + NAD; catalyst: Glycerol-3-phosphate dehydrogenase [NAD(+)], cytoplasmic (Gpd1)
2. Isotetradecanoyl-CoA + Glycerol 3-phosphate => Coenzyme A + LysoPA(i-14:0/0:0); catalyst: Glycerol-3-phosphate acyltransferase

## Proteins
Glycerol-3-phosphate dehydrogenase [NAD(+)], cytoplasmic (Gpd1, P13707); Glycerol-3-phosphate dehydrogenase [NAD(+)], cytoplasmic (Gpd1, Q5DTS5); 1-Acyl-sn-glycerol-3-phosphate acyltransferase epsilon (Agpat5, Q9D1E8); 1-acyl-sn-glycerol-3-phosphate acyltransferase epsilon (Agpat5, Q8CGN6); Phosphatidate cytidylyltransferase 2 (Cds2, Q99L43); Phosphatidate cytidylyltransferase 2 (Cds2, Q6NSU1); CDP-diacylglycerol--glycerol-3-phosphate 3-phosphatidyltransferase, mitochondrial (Pgs1, Q8BHF7); CDP-diacylglycerol--glycerol-3-phosphate 3-phosphatidyltransferase, mitochondrial (Pgs1, Q8R4R7); Phosphatidylglycerophosphatase and protein-tyrosine phosphatase 1 (Ptpmt1, Q66GT5); Phosphatidylglycerophosphatase and protein-tyrosine phosphatase 1 (Ptpmt1, Q9D622); Glycerol-3-phosphate acyltransferase; Cardiolipin synthase

## Genes in the diagram
Gpam, Crls1

## Metabolites
CDP-DG(i-17:0/i-21:0); Coenzyme A; Cytidine monophosphate; Cytidine triphosphate; Dihydroxyacetone phosphate; Glycerol 3-phosphate; Hydrogen Ion; Isotetradecanoyl-CoA; LysoPA(i-14:0/0:0); NAD; NADH; Pentadecanoyl-CoA; PG(16:0/16:0); Phosphate; Pyrophosphate; Water